Pentose phosphate pathway in [Firmicutes] bacterium CIM:MAG 721 / [Bacillus] sp. CAG:988 (metagenomic species pangenome msp_1187)
Subsystem of Gut microbiome atlas model msp_1187, a genome-scale metabolic model of [Firmicutes] bacterium CIM:MAG 721 / [Bacillus] sp. CAG:988 (metagenomic species pangenome msp_1187). It holds 10 reactions.
The model file names no subsystems; reactions are grouped by the subsystem or pathway that their identifiers have in BiGG, VMH, KEGG or MetaCyc, so a group may be only a fragment of its pathway.

1. ATP:D-ribose 5-phosphotransferase (rxn00772), EC 2.7.1.15
   ATP + D-Ribose => ADP + ribose-5-phosphate  (cytosol)

2. ATP:D-ribose-5-phosphate pyrophosphotransferase (rxn00770), EC 2.7.6.1
   ATP + ribose-5-phosphate => AMP + PRPP  (cytosol)

3. D-Ribose-5-phosphate ketol-isomerase (rxn00777), EC 5.3.1.6
   ribose-5-phosphate <=> D-Ribulose5-phosphate  (cytosol)

4. D-Ribulose-5-phosphate 3-epimerase (rxn01116), EC 5.1.3.1
   D-Ribulose5-phosphate <=> D-Xylulose5-phosphate  (cytosol)

5. D-Xylulose 5-phosphate D-glyceraldehyde-3-phosphate-lyase (rxn01187), EC 4.1.2.9
   Phosphate + H+ + D-Xylulose5-phosphate => H2O + Glyceraldehyde3-phosphate + Acetylphosphate  (cytosol)

6. Sedoheptulose-7-phosphate:D-glyceraldehyde-3-phosphate (rxn01200), EC 2.2.1.1
   Glyceraldehyde3-phosphate + Sedoheptulose7-phosphate => ribose-5-phosphate + D-Xylulose5-phosphate  (cytosol)

7. D-Ribose 1,5-phosphomutase (rxn00778), EC 5.4.2.2, 5.4.2.7
   Ribose 1-phosphate <=> ribose-5-phosphate  (cytosol)

8. 2-Deoxy-D-ribose 1-phosphate 1,5-phosphomutase (rxn01986), EC 5.4.2.7
   deoxyribose-1-phosphate <=> deoxyribose-5-phosphate  (cytosol)

9. Deoxyribokinase (rxn01987), EC 2.7.1.15
   ADP + deoxyribose-5-phosphate <=> ATP + Thyminose  (cytosol)

10. glycerate kinase (rxn08647), EC 2.7.1.31
   ATP + Glycerate => ADP + 2-Phospho-D-glycerate  (cytosol)